Porphyrin and chlorophyll metabolism in Cupriavidus necator (strain ATCC 43291 / DSM 13513 / N-1)
Subsystem of Path2Models BMID000000140972, a genome-scale metabolic model of Cupriavidus necator (strain ATCC 43291 / DSM 13513 / N-1). It holds 33 reactions and 47 genes.
The model assigns no subsystems; reactions are grouped by the KEGG pathway of their KEGG reaction, so a group may be only a fragment of its pathway. Arrows are two-way because the pipeline did not curate directions.

1. protoheme IX farnesyltransferase, EC 2.5.1.-
   H2O + heme b + Farnesyl diphosphate ⇌ diphosphate(3-) + ferroheme o  (intracellular)
   Genes: cyoE [CNE_1c03690] or MetaCyc_GH0Z_370_MONOMER
   KEGG R07411

2. R07412
   ferroheme o ⇌ heme a  (intracellular)
   Genes: CNE_RS01805 [CNE_1c03680]
   KEGG R07412

3. L-glutamate:tRNA(Glu) ligase (AMP-forming), EC 6.1.1.17, 6.1.1.24
   ATP + L-glutamate + tRNA(Glu) ⇌ diphosphate(3-) + AMP + L-glutamyl-tRNA(Glu)  (intracellular)
   Genes: gltX [CNE_1c23170] or MetaCyc_GH0Z_2317_MONOMER
   KEGG R05578

4. L-glutamate-semialdehyde: NADP+ oxidoreductase(L-glutamyl-tRNA(Glu)-forming), EC 1.2.1.70
   H(+) + NADPH + L-glutamyl-tRNA(Glu) ⇌ (S)-4-amino-5-oxopentanoic acid zwitterion + NADP(+) + tRNA(Glu)  (intracellular)
   Genes: hemA [CNE_1c32760] or MetaCyc_GH0Z_3276_MONOMER
   KEGG R04109

5. (S)-4-Amino-5-oxopentanoate 4,5-aminomutase, EC 5.4.3.8
   5-aminolevulinate ⇌ (S)-4-amino-5-oxopentanoic acid zwitterion  (intracellular)
   Genes: hemL [CNE_1c07400] or MetaCyc_GH0Z_740_MONOMER
   KEGG R02272

6. R05222, EC 2.7.7.62
   H(+) + GTP + adenosylcobinamide phosphate(1-) ⇌ diphosphate(3-) + adenosylcobinamide-GDP  (intracellular)
   Genes: cobU [CNE_1c29120] or MetaCyc_GH0Z_2911_MONOMER
   KEGG R05222

7. R05223, EC 2.7.8.26
   H(+) + GMP(3-) + adenosylcobalamin ⇌ adenosylcobinamide-GDP + alpha-ribazole  (intracellular)
   Genes: CNE_RS14215 [CNE_1c29170] or MetaCyc_GH0Z_2917_MONOMER
   KEGG R05223

8. R04594, EC 3.1.3.73
   alpha-ribazole + phosphate ⇌ alpha-ribazole 5'-phosphate(2-) + H2O  (intracellular)
   Genes: CNE_RS14210 [CNE_1c29160] or MetaCyc_GH0Z_2916_MONOMER
   KEGG R04594

9. Nicotinate-nucleotide:dimethylbenzimidazole phospho-D-ribosyltransferase, EC 2.4.2.21
   H(+) + alpha-ribazole 5'-phosphate(2-) + nicotinate ⇌ 5,6-dimethylbenzimidazole + nicotinate beta-D-ribonucleotide  (intracellular)
   Genes: cobT [CNE_1c29180] or MetaCyc_GH0Z_2918_MONOMER
   KEGG R04148

10. protoheme ferro-lyase (protoporphyrin-forming), EC 4.99.1.1
   2 H(+) + heme b ⇌ Fe(2+) + Protoporphyrin  (intracellular)
   Genes: hemH [CNE_1c10760] or MetaCyc_GH0Z_1076_MONOMER
   KEGG R00310

11. protoporphyrinogen-IX:oxygen oxidoreductase, EC 1.3.3.4
   3 hydrogen peroxide + Protoporphyrin ⇌ protoporphyrinogen(2-) + 3 dioxygen  (intracellular)
   KEGG R03222

12. Coproporphyrinogen:oxygen oxidoreductase(decarboxylating), EC 1.3.3.3
   2 H(+) + dioxygen + coproporphyrinogen III(4-) ⇌ 2 CO(2) + 2 H2O + protoporphyrinogen(2-)  (intracellular)
   Genes: hemF [CNE_1c08620] or hemW [CNE_1c08970] or hemN [CNE_1c35630] or MetaCyc_GH0Z_862_MONOMER
   KEGG R03220

13. coproporphyrinogen-III:S-adenosyl-L-methionine oxidoreductase(decarboxylating), EC 1.3.99.22
   2 CO(2) + 2 5'-deoxyadenosine + protoporphyrinogen(2-) + 2 L-methionine zwitterion ⇌ 2 S-adenosyl-L-methionine + coproporphyrinogen III(4-)  (intracellular)
   Genes: hemW [CNE_1c08970] or hemN [CNE_1c35630] or hemF [CNE_1c08620] or MetaCyc_GH0Z_3563_MONOMER
   KEGG R06895

14. S-adenosyl-L-methionine:uroporphyrin-III C-methyltransferase, EC 2.1.1.107
   H(+) + 2 S-adenosyl-L-homocysteine + dihydrosirohydrochlorin ⇌ 2 S-adenosyl-L-methionine + uroporphyrinogen III(8-)  (intracellular)
   Genes: cobA [CNE_1c29440] or cobA [CNE_2c22530]
   KEGG R03194

15. S-adenosyl-L-methionine:precorrin-4 C11 methyltransferase, EC 2.1.1.133
   H(+) + precorrin-5(8-) + S-adenosyl-L-homocysteine ⇌ precorrin-4(8-) + S-adenosyl-L-methionine  (intracellular)
   Genes: MetaCyc_GH0Z_2944_MONOMER
   KEGG R05181

16. Uroporphyrinogen-III carboxy-lyase, EC 4.1.1.37
   4 H(+) + uroporphyrinogen III(8-) ⇌ 4 CO(2) + coproporphyrinogen III(4-)  (intracellular)
   Genes: hemE [CNE_1c35840] or MetaCyc_GH0Z_3584_MONOMER
   KEGG R03197

17. Uroporphyrinogen I carboxy-lyase, EC 4.1.1.37
   4 H(+) + uroporphyrinogen I ⇌ 4 CO(2) + coproporphyrinogen I  (intracellular)
   Genes: hemE [CNE_1c35840] or MetaCyc_GH0Z_3584_MONOMER
   KEGG R04972

18. L-threonine-O-3-phosphate carboxy-lyase, EC 4.1.1.81
   H(+) + O-phosphonato-L-threonine(2-) ⇌ CO(2) + (R)-1-ammoniopropan-2-yl phosphate(1-)  (intracellular)
   Genes: MetaCyc_GH0Z_2914_MONOMER
   KEGG R06530

19. adenosylcobyric acid:(R)-1-aminopropan-2-yl phosphate ligase, EC 6.3.1.10
   H(+) + ADP + adenosylcobinamide phosphate(1-) + phosphate ⇌ (R)-1-ammoniopropan-2-yl phosphate(1-) + ATP + adenosylcobyrate  (intracellular)
   Genes: CNE_RS12700 [CNE_1c26110] or cbiB [CNE_1c29130] or cobD [CNE_1c29140] or MetaCyc_GH0Z_2913_MONOMER
   KEGG R06529

20. R05225, EC 6.3.5.10
   4 H(+) + 4 ADP + adenosylcobyrate + 4 L-glutamate + 4 phosphate ⇌ adenosylcob(III)yrinate a,c-diamide + 4 H2O + 4 ATP + 4 L-glutamine zwitterion  (intracellular)
   Genes: CNE_RS14185 [CNE_1c29110] or MetaCyc_GH0Z_2912_MONOMER
   KEGG R05225

21. ATP:cob(I)yrinic acid-a,c-diamide Cobeta-adenosyltransferase, EC 2.5.1.17
   H(+) + ATP + Cob(I)yrinate a,c diamide ⇌ adenosylcob(III)yrinate a,c-diamide + triphosphate(4-)  (intracellular)
   Genes: cobO [CNE_1c29190] or CNE_RS14860 [CNE_1c30460]
   KEGG R05220

22. ATP:cobinamide Cobeta-adenosyltransferase, EC 2.5.1.17
   H(+) + cob(I)inamide + ATP ⇌ triphosphate(4-) + adenosylcobinamide  (intracellular)
   Genes: cobO [CNE_1c29190] or CNE_RS14860 [CNE_1c30460] or MetaCyc_GH0Z_2919_MONOMER or MetaCyc_GH0Z_3046_MONOMER
   KEGG R07268

23. R05221, EC 2.7.1.156
   H(+) + ADP + adenosylcobinamide phosphate(1-) ⇌ ATP + adenosylcobinamide  (intracellular)
   Genes: cobU [CNE_1c29120]
   KEGG R05221

24. R06558, EC 2.7.1.156
   H(+) + GTP + adenosylcobinamide ⇌ H(+) + GDP(2-) + adenosylcobinamide phosphate(1-)  (intracellular)
   Genes: cobU [CNE_1c29120]
   KEGG R06558

25. adenosylcobyric acid:(R)-1-aminopropan-2-ol ligase (ADP-forming), EC 6.3.1.10
   H(+) + adenosylcobinamide + ADP + phosphate ⇌ (2R)-2-hydroxypropylammonium + ATP + adenosylcobyrate  (intracellular)
   Genes: CNE_RS12700 [CNE_1c26110] or cbiB [CNE_1c29130] or cobD [CNE_1c29140]
   KEGG R07302

26. adenosylcobinamide amidohydrolase, EC 3.5.1.90
   H2O + adenosylcobinamide ⇌ (2R)-2-hydroxypropylammonium + adenosylcobyrate  (intracellular)
   Genes: CNE_RS12700 [CNE_1c26110] or cbiB [CNE_1c29130] or cobD [CNE_1c29140]
   KEGG R05226

27. ATP:cob(I)alamin Co-beta-adenosyltransferase, EC 2.5.1.17
   H(+) + ATP + cob(I)alamin ⇌ triphosphate(4-) + adenosylcobalamin  (intracellular)
   Genes: MetaCyc_GH0Z_2919_MONOMER or MetaCyc_GH0Z_3046_MONOMER
   KEGG R01492

28. R05224, EC 6.3.5.9
   2 H2O + 2 ATP + 2 L-glutamine zwitterion + hydrogenobyrinate ⇌ 2 H(+) + 2 ADP + 2 L-glutamate + 2 phosphate + hydrogenobyrinate a,c-diamide  (intracellular)
   KEGG R05224

29. hydrogenobyrinic-acid-a,c-diamide:cobalt cobalt-ligase (ADP-forming), EC 6.6.1.2
   H2O + ATP + Co(2+) + hydrogenobyrinate a,c-diamide ⇌ 3 H(+) + ADP + phosphate + cob(II)yrinic acid a,c diamide(4-)  (intracellular)
   Genes: CNE_RS27075 [CNE_2c18430] or CNE_RS27080 [CNE_2c18440] or MetaCyc_GH0Z_5530_MONOMER or MetaCyc_GH0Z_5531_MONOMER
   KEGG R05227

30. porphobilinogen:(4-[2-carboxyethyl]-3-[carboxymethyl]pyrrol-2-yl)methyltransferase (hydrolysing), EC 2.5.1.61, 4.2.1.24, 4.3.1.8
   H2O + 4 porphobilinogen(1-) ⇌ 4 NH4(+) + preuroporphyrinogen(8-)  (intracellular)
   Genes: hemC [CNE_1c28700]
   KEGG R00084

31. 5-aminolevulinate hydro-lyase (adding 5-aminolevulinate and cyclizing; porphobilinogen-forming), EC 4.2.1.24
   H(+) + 2 H2O + porphobilinogen(1-) ⇌ 2 5-aminolevulinate  (intracellular)
   Genes: hemB [CNE_1c33940] or MetaCyc_GH0Z_3394_MONOMER
   KEGG R00036

32. sirohydrochlorin cobalt-lyase, EC 4.99.1.3
   H(+) + cobalt-sirohydrochlorin ⇌ Co(2+) + sirohydrochlorin  (intracellular)
   Genes: CNE_RS14345 [CNE_1c29430]
   KEGG R05807

33. Precorrin 8X 11,12-methylmutase, EC 5.4.1.2
   H(+) + precorrin-8X(7-) ⇌ hydrogenobyrinate  (intracellular)
   KEGG R05177